AGORA2 Enterococcus faecalis B3196: Cell wall biosynthesis
Organism: Enterococcus faecalis B3196
64 reactions and 29 genes.

reaction | equation | compartment | EC | gene rule | PMID
CDP-glycerol polyglycerophosphate glycerophosphotransferase | N-Acetyl-beta-D-mannosaminyl-1,4-N-acetyl-D- glucosaminyldiphosphoundecaprenol + 45 CDPglycerol ⇌ 45 CMP + 45 H+ + Prenol-45n teichoic acid | cytosol | - | SOY_RS15185 and SOY_RS09110 | -
D-alanine-polyphosphoribitol ligase | 45 D-alanine + 45 ATP + Prenol-45n teichoic acid → 45 AMP + 45 H2O + 45 Diphosphate + Prenol-45n teichoic acid-alanine substituted | cytosol | - | SOY_RS16190 and SOY_RS16185 and SOY_RS16195 and SOY_RS16180 | -
Teichoic acid D-alanine substituted export | Peptidoglycan polymer (n-1 subunits) + Prenol-45n teichoic acid-alanine substituted ⇌ glycerol teichoic acid (n=45), linked, D-ala substituted + Undecaprenyl phosphate | cytosol | - | (SOY_RS13960 or SOY_RS15150) and (SOY_RS13965 or SOY_RS15145) | -
UDP-N-acetylglucosamine:undecaprenylphosphate N-acetylglucosamine -1-phosphate transferase | UDP-N-acetyl-alpha-D-glucosamine(2-) + Undecaprenyl phosphate → UMP + Undecaprenyl diphospho N-acetyl-glucosamine | cytosol | 2.7.8.33 | SOY_RS14025 | -
Minor teichoic acid synthesis (n=30) | H2O + 30 UDP-N-acetyl-D-galactosamine(2-) + 30 UDPglucose ⇌ minor teichoic acid (acetylgalactosamine glucose phosphate, n=30) + 30 UDP + 30 UMP | cytosol | - | - | -
phospho-N-acetylmuramoyl-pentapeptide-transferase (gamma-glutamate) | UDP-N-acetylmuramoyl-L-alanyl-gamma-D-glutamyl-L-lysyl-D-alanyl-D-alanine + Undecaprenyl phosphate → Undecaprenyl-diphospho-N-acetylmuramoyl-L-alanyl-gamma-D-glutamyl-L-lysyl-D-alanyl-D-alanine + UMP | cytosol | 2.7.8.13 | SOY_RS08105 | -
UDP-N-acetylglucosamine-N-acetylmuramyl-(pentapeptide)pyrophosphoryl-undecaprenol N-acetylglucosamine transferase | Undecaprenyl-diphospho-N-acetylmuramoyl-L-alanyl-gamma-D-glutamyl-L-lysyl-D-alanyl-D-alanine + UDP-N-acetyl-alpha-D-glucosamine(2-) → H+ + Undecaprenyl-diphospho-N-acetylmuramoyl-(N-acetylglucosamine)-L-alanyl-gamma-D-glutamyl-L-lysyl-D-alanyl-D-alanine + UDP | cytosol | 2.4.1.227 | SOY_RS08115 | -
glutamine synthetase (uaaGgla) | ATP + Ammonium + Undecaprenyl-diphospho-N-acetylmuramoyl-(N-acetylglucosamine)-L-alanyl-gamma-D-glutamyl-L-lysyl-D-alanyl-D-alanine → ADP + H+ + phosphate + Undecaprenyl-diphospho-N-acetylmuramoyl-(N-acetylglucosamine)-L-alanyl-D-isoglutaminyl-L-lysyl-D-alanyl-D-alanine | cytosol | 6.3.1.2 | SOY_RS13850 | -
phospho-N-acetylmuramoyl-pentapeptide-transferase (meso-2,6-diaminopimelate) | Undecaprenyl phosphate + UDP-N-acetylmuramoyl-L-alanyl-D-glutamyl-meso-2,6-diaminopimeloyl-D-alanyl-D-alanine → Undecaprenyl-diphospho-N-acetylmuramoyl-L-alanyl-D-glutamyl-meso-2,6-diaminopimeloyl-D-alanyl-D-alanine + UMP | cytosol | 2.7.8.13 | SOY_RS08105 | -
UDP-N-acetylglucosamine-N-acetylmuramyl-(pentapeptide)pyrophosphoryl-undecaprenol N-acetylglucosamine transferase | UDP-N-acetyl-alpha-D-glucosamine(2-) + Undecaprenyl-diphospho-N-acetylmuramoyl-L-alanyl-D-glutamyl-meso-2,6-diaminopimeloyl-D-alanyl-D-alanine → H+ + Undecaprenyl-diphospho-N-acetylmuramoyl-(N-acetylglucosamine)-L-ala-D-glu-meso-2,6-diaminopimeloyl-D-ala-D-ala + UDP | cytosol | 2.4.1.227 | SOY_RS08115 | -
glutamine synthetase (uaagmda) | ATP + Ammonium + Undecaprenyl-diphospho-N-acetylmuramoyl-(N-acetylglucosamine)-L-ala-D-glu-meso-2,6-diaminopimeloyl-D-ala-D-ala → ADP + H+ + phosphate + Undecaprenyl-diphospho-N-acetylmuramoyl-(N-acetylglucosamine)-L-alanyl-D-glutaminyl-meso-2,6-diaminopimeloyl-D-alanyl-D-alanine | cytosol | 6.3.1.2 | SOY_RS13850 | -
Peptidoglycan subunit synthesis | Peptidoglycan polymer (n-1 subunits) + H+ + Undecaprenyl-diphospho-N-acetylmuramoyl-(N-acetylglucosamine)-L-ala-D-glu-meso-2,6-diaminopimeloyl-D-ala-D-ala → Peptidoglycan polymer (n subunits) + CO2 + Undecaprenyl diphosphate | cytosol | - | SOY_RS08990 or SOY_RS11840 or SOY_RS06635 | -
undecaprenyl-diphosphatase | H2O + Undecaprenyl diphosphate → H+ + phosphate + Undecaprenyl phosphate | cytosol | 3.6.1.27 | SOY_RS14925 | -
Teichoic acid glucose substituted export | Peptidoglycan polymer (n-1 subunits) + Prenol-45n teichoic acid-glucose substituted ⇌ glycerol teichoic acid (n=45), linked, glucose substituted + Undecaprenyl phosphate | cytosol | - | (SOY_RS13960 or SOY_RS15150) and (SOY_RS15145 or SOY_RS13965) | -
Teichoic acid unsubstituted export | Peptidoglycan polymer (n-1 subunits) + Prenol-45n teichoic acid ⇌ glycerol teichoic acid (n=45), linked, unsubstituted + Undecaprenyl phosphate | cytosol | - | (SOY_RS15150 or SOY_RS13960) and (SOY_RS15145 or SOY_RS13965) | -
Polyglycerol-phosphate alpha-glucosyltransferase | Prenol-45n teichoic acid + 45 UDPglucose ⇌ 45 H+ + Prenol-45n teichoic acid-glucose substituted + 45 UDP | cytosol | - | - | -
Ethanolamine ammonia-lyase | Ethanolamine → Acetaldehyde + Ammonium | cytosol | 4.3.1.7 | SOY_RS11315 or SOY_RS11310 | -
glucosamine-1-phosphate N-acetyltransferase | Acetyl-CoA + D-Glucosamine 1-phosphate → N-Acetyl-D-glucosamine 1-phosphate + CoA + H+ | cytosol | 2.3.1.157 | 1157396.3.102_5_4.peg | -
glutamine synthetase (uaaAgld) | ATP + Ammonium + Undecaprenyl-diphospho-N-acetylmuramoyl-(N-acetylglucosamine)-L-alanyl-D-glutamyl-L-lysyl-D-alanyl-D-alanine → ADP + H+ + phosphate + Undecaprenyl-diphospho-N-acetylmuramoyl-(N-acetylglucosamine)-L-alanyl-D-glutaminyl-L-lysyl-D-alanyl-D-alanine | cytosol | 6.3.1.2 | SOY_RS13850 | -
Hexadecanoyl(palmitoyl)-glycerol-3-phosphate O-acyltransferase | Glycerol 3-phosphate + fa6coa,Iso-C16:0 CoA Isohexadecanoyl-CoA ⇌ 1-hexadecanoyl-sn-glycerol 3-phosphate + CoA | cytosol | - | SOY_RS11370 and SOY_RS18415 | -
isoheptadecanoyl-UDP-glucosyltransferase (monoglucosyl) | 1,2-Diisoheptadecanoyl-sn-glycerol + UDPglucose ⇌ H+ + Monoglucosyl-1,2 diisoheptadecanoylglycerol + UDP | cytosol | - | - | -
isoheptadecanoyl-UDP-glucosyltransferase (diglucosyl) | Monoglucosyl-1,2 diisoheptadecanoylglycerol + UDPglucose ⇌ Diglucosyl-1,2 diisoheptadecanoylglycerol + H+ + UDP | cytosol | - | - | -
isoheptadecanoyl-lipoteichoic acid synthesis (n=24), linked, unsubstituted | 24 CDPglycerol + Diglucosyl-1,2 diisoheptadecanoylglycerol ⇌ 24 CMP + 24 H+ + Isoheptadecanoyllipoteichoic acid (n=24), linked, unsubstituted | cytosol | 2.7.8.12 | SOY_RS15185 | -
Isoheptadecanoyl-lipoteichoic acid synthesis n=24 linked glucose substituted | Isoheptadecanoyllipoteichoic acid (n=24), linked, unsubstituted + 24 UDPglucose ⇌ 24 H+ + Isoheptadecanoyllipoteichoic acid (n=24), linked, glucose substituted + 24 UDP | cytosol | - | - | -
Isoheptadecanoyl-lipoteichoic acid synthesis n=24 unlinked D-alanine substituted | 24 D-alanine + 24 ATP + Isoheptadecanoyllipoteichoic acid (n=24), linked, unsubstituted → 24 AMP + 24 H2O + Isoheptadecanoyllipoteichoic acid (n=24), linked, D-alanine substituted + 24 Diphosphate | cytosol | - | SOY_RS16180 | -
isoheptadecanoyl-lipoteichoic acid synthesis (n=24), linked, N-acetylglucosamine substituted | Isoheptadecanoyllipoteichoic acid (n=24), linked, unsubstituted + 24 UDP-N-acetyl-alpha-D-glucosamine(2-) ⇌ 24 H+ + Isoheptadecanoyllipoteichoic acid (n=24), linked, N-acetyl-D-glucosamine + 24 UDP | cytosol | 2.7.8.- | SOY_RS14025 | -
phosphoglucosamine mutase | D-Glucosamine 1-phosphate ⇌ D-Glucosamine 6-phosphate | cytosol | 5.4.2.10 | 1157396.3.2153_3.peg | -
Stearoyl-glycerol-3-phosphate O-acyltransferase | Glycerol 3-phosphate + Stearoyl-CoA (n-C18:0CoA) → 1-octadecanoyl-sn-glycerol 3-phosphate + CoA | cytosol | - | SOY_RS18415 and SOY_RS11370 | -
Stearoyl-UDP-glucosyltransferase monoglucosyl | 1,2-Diacyl-sn-glycerol (dioctadecanoyl, n-C18:0) + UDPglucose → H+ + Monoglucosyl-1,2 distearoylglycerol + UDP | cytosol | - | - | -
Stearoyl-UDP-glucosyltransferase diglucosyl | Monoglucosyl-1,2 distearoylglycerol + UDPglucose → Diglucosyl-1,2 distearoylglycerol + H+ + UDP | cytosol | - | - | -
stearoyl-lipoteichoic acid synthesis (n=24), linked, unsubstituted | 24 CDPglycerol + Diglucosyl-1,2 distearoylglycerol ⇌ 24 CMP + 24 H+ + Stearoyllipoteichoic acid (n=24), linked, unsubstituted | cytosol | 2.7.8.12 | SOY_RS15185 | -
Stearoyl-lipoteichoic acsd synthesis n=24 linked glucose substituted | Stearoyllipoteichoic acid (n=24), linked, unsubstituted + 24 UDPglucose ⇌ 24 H+ + Stearoyllipoteichoic acid (n=24), linked, glucose substituted + 24 UDP | cytosol | - | - | -
Stearoyl-lipoteichoic acid synthesis n=24 unlinked D-alanine substituted | 24 D-alanine + 24 ATP + Stearoyllipoteichoic acid (n=24), linked, unsubstituted → 24 AMP + 24 H2O + 24 Diphosphate + Stearoyllipoteichoic acid (n=24), linked, D-alanine substituted | cytosol | - | SOY_RS16180 | -
stearoyl-lipoteichoic acid synthesis (n=24), linked, N-acetylglucosamine substituted | Stearoyllipoteichoic acid (n=24), linked, unsubstituted + 24 UDP-N-acetyl-alpha-D-glucosamine(2-) ⇌ 24 H+ + Stearoyllipoteichoic acid (n=24), linked, N-acetyl-D-glucosamine + 24 UDP | cytosol | 2.7.8.- | SOY_RS14025 | -
Tetradecanoyl-CoA(myristoyl)-glycerol-3-phosphate O-acyltransferase | Glycerol 3-phosphate + Tetradecanoyl-CoA (n-C14:0CoA) ⇌ 1-tetradecanoyl-sn-glycerol 3-phosphate + CoA | cytosol | - | SOY_RS18415 and SOY_RS11370 | -
DTDP-4-Dehydrorhamnose 3, 5-Epimerase | dTDP-4-dehydro-6-deoxy-alpha-D-glucose(2-) → dTDP-4-dehydro-6-deoxy-L-mannose(2-) | cytosol | 5.1.3.13 | SOY_RS14000 | -
myristoyl-lipoteichoic acid synthesis (n=24), linked, unsubstituted | 24 CDPglycerol + Diglucosyl-1,2 dimyristoylglycerol ⇌ 24 CMP + 24 H+ + Myristoyllipoteichoic acid (n=24), linked, unsubstituted | cytosol | 2.7.8.12 | SOY_RS15185 | -
Myristoyl-lipoteichoic acid synthesis n=24 unlinked D-alanine substituted | 24 D-alanine + 24 ATP + Myristoyllipoteichoic acid (n=24), linked, unsubstituted → 24 AMP + 24 H2O + Myristoyllipoteichoic acid (n=24), linked, D-alanine substituted + 24 Diphosphate | cytosol | - | SOY_RS16180 | -
myristoyl-lipoteichoic acid synthesis (n=24), linked, N-acetylglucosamine substituted | Myristoyllipoteichoic acid (n=24), linked, unsubstituted + 24 UDP-N-acetyl-alpha-D-glucosamine(2-) ⇌ 24 H+ + Myristoyllipoteichoic acid (n=24), linked, N-acetyl-D-glucosamine + 24 UDP | cytosol | 2.7.8.- | SOY_RS14025 | -
palmitoyl-lipoteichoic acid synthesis (n=24), linked, unsubstituted | 24 CDPglycerol + Diglucosyl-1,2 dipalmitoylglycerol ⇌ 24 CMP + 24 H+ + Palmitoyllipoteichoic acid (n=24), linked, unsubstituted | cytosol | 2.7.8.12 | SOY_RS15185 | -
Palmitoyl-lipoteichoic acid synthesis n=24 unlinked D-alanine substituted | 24 D-alanine + 24 ATP + Palmitoyllipoteichoic acid (n=24), linked, unsubstituted → 24 AMP + 24 H2O + Palmitoyllipoteichoic acid (n=24), linked, D-alanine substituted + 24 Diphosphate | cytosol | - | SOY_RS16180 | -
palmitoyl-lipoteichoic acid synthesis (n=24), linked, N-acetylglucosamine substituted | Palmitoyllipoteichoic acid (n=24), linked, unsubstituted + 24 UDP-N-acetyl-alpha-D-glucosamine(2-) ⇌ 24 H+ + Palmitoyllipoteichoic acid (n=24), linked, N-acetyl-D-glucosamine + 24 UDP | cytosol | 2.7.8.- | SOY_RS14025 | -
anteisopentadecanoyl-lipoteichoic acid synthesis (n=24), linked, unsubstituted | 24 CDPglycerol + Diglucosyl-1,2 dianteisopentadecanoylglycerol ⇌ Anteisopentadecanoyllipoteichoic acid (n=24), linked, unsubstituted + 24 CMP + 24 H+ | cytosol | 2.7.8.12 | SOY_RS15185 | -
Anteisopentadecanoyl-lipoteichoic acid synthesis n=24 unlinked D-alanine substituted | Anteisopentadecanoyllipoteichoic acid (n=24), linked, unsubstituted + 24 D-alanine + 24 ATP → Anteisopentadecanoyllipoteichoic acid (n=24), linked, D-alanine substituted + 24 AMP + 24 H2O + 24 Diphosphate | cytosol | - | SOY_RS16180 | -
anteisopentadecanoyl-lipoteichoic acid synthesis (n=24), linked, N-acetylglucosamine substituted | Anteisopentadecanoyllipoteichoic acid (n=24), linked, unsubstituted + 24 UDP-N-acetyl-alpha-D-glucosamine(2-) ⇌ Anteisopentadecanoyllipoteichoic acid (n=24), linked, N-acetyl-D-glucosamine + 24 H+ + 24 UDP | cytosol | 2.7.8.- | SOY_RS14025 | -
anteisoheptadecanoyl-lipoteichoic acid synthesis (n=24), linked, unsubstituted | 24 CDPglycerol + Diglucosyl-1,2 dianteisoheptadecanoylglycerol ⇌ Anteisoheptadecanoyllipoteichoic acid (n=24), linked, unsubstituted + 24 CMP + 24 H+ | cytosol | 2.7.8.12 | SOY_RS15185 | -
Anteisoheptadecanoyl-lipoteichoic acid synthesis n=24 linked glucose substituted | Anteisoheptadecanoyllipoteichoic acid (n=24), linked, unsubstituted + 24 UDPglucose ⇌ Anteisoheptadecanoyllipoteichoic acid (n=24), linked, glucose substituted + 24 H+ + 24 UDP | cytosol | - | - | -
Anteisoheptadecanoyl-lipoteichoic acid synthesis n=24 unlinked D-alanine substituted | Anteisoheptadecanoyllipoteichoic acid (n=24), linked, unsubstituted + 24 D-alanine + 24 ATP → Anteisoheptadecanoyllipoteichoic acid (n=24), linked, D-alanine substituted + 24 AMP + 24 H2O + 24 Diphosphate | cytosol | - | SOY_RS16180 | -
anteisoheptadecanoyl-lipoteichoic acid synthesis (n=24), linked, N-acetylglucosamine substituted | Anteisoheptadecanoyllipoteichoic acid (n=24), linked, unsubstituted + 24 UDP-N-acetyl-alpha-D-glucosamine(2-) ⇌ Anteisoheptadecanoyllipoteichoic acid (n=24), linked, N-acetyl-D-glucosamine + 24 H+ + 24 UDP | cytosol | 2.7.8.- | SOY_RS14025 | -
isotetradecanoyl-lipoteichoic acid synthesis (n=24), linked, unsubstituted | 24 CDPglycerol + Diglucosyl-1,2 diisotetradecanoylglycerol ⇌ 24 CMP + 24 H+ + Isotetradecanoyllipoteichoic acid (n=24), linked, unsubstituted | cytosol | 2.7.8.12 | SOY_RS15185 | -
Isotetradecanoyl-lipoteichoic acid synthesis n=24 unlinked D-alanine substituted | 24 D-alanine + 24 ATP + Isotetradecanoyllipoteichoic acid (n=24), linked, unsubstituted → 24 AMP + 24 H2O + Isotetradecanoyllipoteichoic acid (n=24), linked, D-alanine substituted + 24 Diphosphate | cytosol | - | SOY_RS16180 | -
isotetradecanoyl-lipoteichoic acid synthesis (n=24), linked, N-acetylglucosamine substituted | Isotetradecanoyllipoteichoic acid (n=24), linked, unsubstituted + 24 UDP-N-acetyl-alpha-D-glucosamine(2-) ⇌ 24 H+ + Isotetradecanoyllipoteichoic acid (n=24), linked, N-acetyl-D-glucosamine + 24 UDP | cytosol | 2.7.8.- | SOY_RS14025 | -
isopentadecanoyl-lipoteichoic acid synthesis (n=24), linked, unsubstituted | 24 CDPglycerol + Diglucosyl-1,2 diisopentadecanoylglycerol ⇌ 24 CMP + 24 H+ + Isopentadecanoyllipoteichoic acid (n=24), linked, unsubstituted | cytosol | 2.7.8.12 | SOY_RS15185 | -
Isopentadecanoyl-lipoteichoic acid synthesis n=24 unlinked D-alanine substituted | 24 D-alanine + 24 ATP + Isopentadecanoyllipoteichoic acid (n=24), linked, unsubstituted → 24 AMP + 24 H2O + Isopentadecanoyllipoteichoic acid (n=24), linked, D-alanine substituted + 24 Diphosphate | cytosol | - | SOY_RS16180 | -
isopentadecanoyl-lipoteichoic acid synthesis (n=24), linked, N-acetylglucosamine substituted | Isopentadecanoyllipoteichoic acid (n=24), linked, unsubstituted + 24 UDP-N-acetyl-alpha-D-glucosamine(2-) ⇌ 24 H+ + Isopentadecanoyllipoteichoic acid (n=24), linked, N-acetyl-D-glucosamine + 24 UDP | cytosol | 2.7.8.- | SOY_RS14025 | -
isohexadecanoyl-lipoteichoic acid synthesis (n=24), linked, unsubstituted | 24 CDPglycerol + Diglucosyl-1,2 diisohexadecanoylglycerol ⇌ 24 CMP + 24 H+ + Isohexadecanoyllipoteichoic acid (n=24), linked, unsubstituted | cytosol | 2.7.8.12 | SOY_RS15185 | -
Isohexadecanoyl-lipoteichoic acid synthesis n=24 unlinked D-alanine substituted | 24 D-alanine + 24 ATP + Isohexadecanoyllipoteichoic acid (n=24), linked, unsubstituted → 24 AMP + 24 H2O + Isohexadecanoyllipoteichoic acid (n=24), linked, D-alanine substituted + 24 Diphosphate | cytosol | - | SOY_RS16180 | -
isohexadecanoyl-lipoteichoic acid synthesis (n=24), linked, N-acetylglucosamine substituted | Isohexadecanoyllipoteichoic acid (n=24), linked, unsubstituted + 24 UDP-N-acetyl-alpha-D-glucosamine(2-) ⇌ 24 H+ + Isohexadecanoyllipoteichoic acid (n=24), linked, N-acetyl-D-glucosamine + 24 UDP | cytosol | 2.7.8.- | SOY_RS14025 | -
UDP-N-acetylenolpyruvoylglucosamine reductase | H+ + NADPH + UDP-N-acetyl-3-O-(1-carboxyvinyl)-D-glucosamine → NADP+ + UDP-N-acetylmuramate | cytosol | 1.1.1.158 | SOY_RS16125 | -
UDP-N-acetylmuramoyl-L-alanine synthetase | L-alanine + ATP + UDP-N-acetylmuramate → ADP + H+ + phosphate + UDP-N-acetylmuramoyl-L-alanine | cytosol | 6.3.2.8 | SOY_RS12625 | -
UDP-N-acetylmuramoyl-L-alanyl-D-glutamate synthetase | ATP + D-Glutamate + UDP-N-acetylmuramoyl-L-alanine → ADP + H+ + phosphate + UDP-N-acetylmuramoyl-L-alanyl-D-glutamate | cytosol | 6.3.2.9 | SOY_RS08110 | -
UDP-N-acetylmuramoyl-L-alanyl-D-glutamyl-meso-2,6-diaminopimelate synthetase | meso-2,6-Diaminoheptanedioate + ATP + UDP-N-acetylmuramoyl-L-alanyl-D-glutamate → ADP + H+ + phosphate + UDP-N-acetylmuramoyl-L-alanyl-D-gamma-glutamyl-meso-2,6-diaminopimelate | cytosol | 6.3.2.13 | - | -
UDP-N-acetylmuramoyl-L-alanyl-D-glutamyl-meso-2,6-diaminopimeloyl-D-alanyl-D-alanine synthetase | D-Alanyl-D-alanine + ATP + UDP-N-acetylmuramoyl-L-alanyl-D-gamma-glutamyl-meso-2,6-diaminopimelate → ADP + H+ + phosphate + UDP-N-acetylmuramoyl-L-alanyl-D-glutamyl-meso-2,6-diaminopimeloyl-D-alanyl-D-alanine | cytosol | 6.3.2.15 | - | -
Undecaprenyl diphosphate synthase | Farnesyl diphosphate + 8 Isopentenyl diphosphate → 8 Diphosphate + Undecaprenyl diphosphate | cytosol | 2.5.1.31 | SOY_RS15195 | -